Arginine and proline metabolism in Bacillus cereus BMG1 7
Subsystem of AGORA2 Bacillus cereus BMG1 7, a genome-scale metabolic model of Bacillus cereus BMG1 7, version 2.01. It holds 50 reactions and 93 genes.

reaction | equation | compartment | EC | gene rule | PMID
5-deoxyadenosine nuclosidase | 5-Deoxyadenosine + Water => 5-deoxyribose + Adenine | cytosol | - | - | -
acetylornithine transaminase | N(2)-acetyl-L-ornithine + 2-Oxoglutarate <=> 2-acetamido-5-oxopentanoate + L-glutamate | cytosol | 2.6.1.11 | 1053196.3.1096_7.peg | -
glutamate 5-kinase | ATP + L-glutamate => ADP + L-Glutamate 5-phosphate | cytosol | 2.7.2.11 | 1053196.3.3174.peg | -
Glutamate-5-semialdehyde dehydrogenase, reversible | L-Glutamate 5-phosphate + proton + Nicotinamide adenine dinucleotide phosphate - reduced <=> L-Glutamate 5-semialdehyde + Nicotinamide adenine dinucleotide phosphate + hydrogenphosphate | cytosol | 1.2.1.41 | 1053196.3.3173.peg | -
ornithine transacetylase | N(2)-acetyl-L-ornithine + L-glutamate <=> N-acetyl-L-glutamate(2-) + Ornithine | cytosol | 2.3.1.35 | 1053196.3.4542_17.peg | -
acetylglutamate kinase | N-acetyl-L-glutamate(2-) + ATP => N-acetyl-L-gamma-glutamyl phosphate(3-) + ADP | cytosol | 2.7.2.8 | 1053196.3.1097_19_1.peg | -
L-Arginine:glycine amidinotransferase | 4-Aminobutanoate + L-arginine <=> 4-Guanidinobutanoate + Ornithine | cytosol | - | WP_000667676.1 or IES_RS09485 or IES_RS10830 | -
4-Guanidinobutanoate amidinohydrolase | 4-Guanidinobutanoate + Water <=> 4-Aminobutanoate + Urea | cytosol | - | IES_RS03730 | -
urease | Water + 2 proton + Urea => Carbon dioxide + 2 Ammonium | cytosol | 3.5.1.5 | (IES_RS08115 and IES_RS08120 and IES_RS08110) or ((IES_RS08135 or WP_000594928.1) and (IES_RS08130 or WP_000946573.1) and (IES_RS08125 or WP_000582805.1) and (IES_RS08140 or WP_000841915.1)) | -
ornithine cyclodeaminase | Ornithine => Ammonium + L-proline | cytosol | 4.3.1.12 | 1053196.3.4026.peg or 1053196.3.4787.peg | -
L-ProlineNADP+ 5-oxidoreductase | Nicotinamide adenine dinucleotide phosphate + L-proline <=> 1-Pyrroline-5-carboxylate + 2 proton + Nicotinamide adenine dinucleotide phosphate - reduced | cytosol | 1.5.1.2 | (IES_RS22490 or WP_000027252.1 or WP_000360729.1 or IES_RS05550 or WP_000956278.1 or IES_RS11920) or IES_RS04545 | -
L-Proline,2-oxoglutarate:oxygen oxidoreductase (4-hydroxylating) | 2-Oxoglutarate + O2 + L-proline => trans-4-hydroxy-L-proline + Carbon dioxide + Succinate | cytosol | 1.14.11.2 | IES_RS05015 | -
trans-4-Hydroxy-L-proline 2-epimerase | trans-4-hydroxy-L-proline <=> cis-4-Hydroxy-D-proline | cytosol | 5.1.1.8 | IES_RS21755 | -
cis-4-Hydroxy-D-proline:oxygen oxidoreductase (deaminating) | cis-4-Hydroxy-D-proline + O2 => 1-Pyrroline-4-hydroxy-2-carboxylate + Hydrogen peroxide + proton | cytosol | 1.4.3.3 | IES_RS21760 | -
1-Pyrroline-4-hydroxy-2-carboxylate aminohydrolase (decyclizing) | 1-Pyrroline-4-hydroxy-2-carboxylate + Water + proton <=> 2,5-Dioxopentanoate + Ammonium | cytosol | 3.5.4.22 | IES_RS21745 or (IES_RS05680 or IES_RS09430) | -
Proline dehydrogenase (trans-4-Hydroxy-L-proline) | trans-4-hydroxy-L-proline + Flavin adenine dinucleotide oxidized <=> L-1-Pyrroline-3-hydroxy-5-carboxylate + Flavin adenine dinucleotide reduced + proton | cytosol | 1.5.99.8 | IES_RS00735 | -
L-ProlineNAD+ 5-Oxidoreductase | Nicotinamide adenine dinucleotide + L-proline => 1-Pyrroline-5-carboxylate + 2 proton + Nicotinamide adenine dinucleotide - reduced | cytosol | 1.5.1.2, 1.5.99.8 | IES_RS05550 or IES_RS11920 or WP_000956278.1 or IES_RS22490 or WP_000027252.1 or WP_000360729.1 | -
Proline Dehydrogenase | Flavin adenine dinucleotide oxidized + L-proline => 1-Pyrroline-5-carboxylate + Flavin adenine dinucleotide reduced + proton | cytosol | 1.5.-.-, 1.5.99.8 | IES_RS00735 | -
proline racemase | L-proline <=> D-proline | cytosol | 5.1.1.4 | (WP_001025572.1 or WP_000868742.1) or IES_RS21755 | -
ornithine transaminase | 2-Oxoglutarate + Ornithine => L-Glutamate 5-semialdehyde + L-glutamate | cytosol | 2.6.1.13 | IES_RS28270 | -
Adenosylmethionine Decarboxylase | S-Adenosyl-L-methionine + proton => S-Adenosylmethioninamine + Carbon dioxide | cytosol | 4.1.1.50 | IES_RS03320 | -
allophanate hydrolase | Allophanate + Water + 3 proton => 2 Carbon dioxide + 2 Ammonium | cytosol | 3.5.1.54 | IES_RS22970 and IES_RS22975 | -
amidase | 4-Guanidinobutanamide + Water => 4-Guanidinobutanoate + Ammonium | cytosol | 3.5.1.4 | IES_RS06070 | -
amidase | Water + 2-Phenylacetamide => Ammonium + phenylacetate | cytosol | 3.5.1.4 | IES_RS06070 | -
amidase | Acetamide + Water => Acetate + Ammonium | cytosol | 3.5.1.4 | IES_RS06070 | -
amidase | Acrylamide + Water => acrylate + Ammonium | cytosol | 3.5.1.4 | IES_RS06070 | -
Arginine deiminase | L-arginine + Water => L-citrulline + Ammonium | cytosol | 3.5.3.6 | (WP_000682331.1 or IES_RS32850) or (IES_RS32850 or WP_000682331.1) | -
arginine decarboxylase | L-arginine + proton => agmatinium(2+) + Carbon dioxide | cytosol | 4.1.1.19 | WP_000084904.1 or WP_001075296.1 or IES_RS06500 | -
Agmantine deiminase | agmatinium(2+) + Water => N-Carbamoylputrescine + Ammonium | cytosol | 3.5.3.12 | WP_001244184.1 or WP_000709191.1 or IES_RS09020 | -
agmatinase | agmatinium(2+) + Water => Putrescine + Urea | cytosol | 3.5.3.11 | WP_001209831.1 or IES_RS24810 | -
Spermidine:putrescine 4-aminobutyltransferase | Putrescine + Spermidine <=> trimethylenediaminium + Homospermidine | cytosol | - | (IES_RS04910 or WP_000103889.1) or WP_000504780.1 | -
Putrescine:putrescine 4-aminobutyltransferase (ammonia-forming) | 2 Putrescine <=> Homospermidine + Ammonium | cytosol | - | IES_RS04910 or WP_000103889.1 | -
Carbamate kinase | ATP + Carbon dioxide + Ammonium <=> ADP + Carbamoyl phosphate + 2 proton | cytosol | 2.7.2.2 | IES_RS32835 or WP_000113948.1 | -
N-acetylornithine carbamoyltransferase | N(2)-acetyl-L-ornithine + Carbamoyl phosphate => N-Acetyl-L-citrulline + hydrogenphosphate | cytosol | 2.1.3.9 | IES_RS09475 or IES_RS07855 or WP_000193045.1 or WP_000019782.1 | -
Creatinine iminohydrolase | creatinine + Water + proton <=> N-Methylhydantoin + Ammonium | cytosol | - | IES_RS05670 or IES_RS09425 | -
L-Erythro-4-Hydroxyglutamate:2-Oxoglutarate Aminotransferase | 2-Oxoglutarate + erythro-4-hydroxy-L-glutamate(1-) => 4-hydroxy-2-oxoglutarate(2-) + L-glutamate | cytosol | 2.6.1.1 | IES_RS07530 or IES_RS17965 or IES_RS12950 or WP_000761571.1 or IES_RS22840 or IES_RS16115 | -
gamma-glutamyl-gamma aminobutyric acid dehydrogenase | gamma-glutamyl-gamma-butyraldehyde + Water + Nicotinamide adenine dinucleotide phosphate <=> gamma-glutamyl-gamma aminobutyric acid + 2 proton + Nicotinamide adenine dinucleotide phosphate - reduced | cytosol | 1.2.1.- | WP_000414843.1 or WP_000726549.1 or IES_RS07315 or IES_RS28830 | -
gamma-glutamyl-gamma-aminobutyric acid hydrolase | gamma-glutamyl-gamma aminobutyric acid + Water => 4-Aminobutanoate + L-glutamate | cytosol | 3.5.1.94 | WP_002101430.1 | -
Gamma-glutamyl-gamma aminobutyric acid dehydrogenase, NAD | gamma-glutamyl-gamma-butyraldehyde + Water + Nicotinamide adenine dinucleotide <=> gamma-glutamyl-gamma aminobutyric acid + 2 proton + Nicotinamide adenine dinucleotide - reduced | cytosol | 1.2.1.- | IES_RS28830 or WP_000726549.1 or WP_000414843.1 or IES_RS07315 | -
Glutathionylspermidine synthetase | ATP + Reduced glutathione + Spermidine => ADP + Glutathionylspermidine + proton + hydrogenphosphate | cytosol | 6.3.1.8 | WP_000287883.1 | -
S-Adenosyl-L-methionine:[myelin-basic-protein]-arginine N-omega methyltransferase | S-Adenosyl-L-methionine + [Myeline basic protein] L-arginine <=> S-Adenosyl-L-homocysteine + proton + [Myeline basic protein] N(omega)-methyl-L-arginine | cytosol | - | WP_000649685.1 | -
methylthioadenosine nucleosidase | 5-Methylthioadenosine + Water => 5-Methylthio-D-ribose + Adenine | cytosol | 3.2.2.16 | (IES_RS21915 or IES_RS04315 or IES_RS31950) and (WP_002101023.1 or IES_RS04315 or IES_RS21915 or IES_RS31950 or WP_000859285.1) | -
5-methylthioribose kinase | 5-Methylthio-D-ribose + ATP => 5-Methylthio-5-deoxy-D-ribose 1-phosphate + ADP + proton | cytosol | 2.7.1.100 | (IES_RS06075 or IES_RS33000) or (WP_000033255.1 or WP_000542673.1) | -
5-Methylthioribose-1-Phosphate Isomerase | 5-Methylthio-5-deoxy-D-ribose 1-phosphate <=> 5-Methylthio-5-deoxy-D-ribulose 1-phosphate | cytosol | 5.3.1.23 | IES_RS32995 | -
5-Methylthio-5-Deoxy-D-Ribulose 1-Phosphate Dehydratase | 5-Methylthio-5-deoxy-D-ribulose 1-phosphate => 2,3-diketo-5-methylthio-1-phosphopentane + Water | cytosol | 4.2.1.109 | IES_RS06050 or WP_000811347.1 | -
Nitric Oxide Synthase (Intermediate Forming) | L-arginine + proton + Nicotinamide adenine dinucleotide phosphate - reduced + O2 => Water + Nicotinamide adenine dinucleotide phosphate + N-(omega)-Hydroxyarginine | cytosol | 1.14.13.39 | WP_000047618.1 or IES_RS24440 | -
N-(omega)-Hydroxyarginine,NADPH:oxygen oxidoreductase (nitric-oxide-forming) | Nicotinamide adenine dinucleotide phosphate - reduced + 2 N-(omega)-Hydroxyarginine + 2 O2 => 2 L-citrulline + 2 Water + proton + Nicotinamide adenine dinucleotide phosphate + 2 Nitric oxide | cytosol | 1.14.13.165 | IES_RS24440 or WP_000047618.1 | -
Succinylarginine dihydrolase | 2 Water + 2 proton + N2-Succinyl-L-arginine => Carbon dioxide + 2 Ammonium + N2-Succinyl-L-ornithine | cytosol | 2.6.1.69 | WP_000682331.1 or IES_RS32850 | -
Spermidine acetyltransferase | Acetyl-CoA + Spermidine => N(1)-acetylspermidinium(2+) + Coenzyme A + proton | cytosol | 2.3.1.57 | IES_RS00375 or WP_001071092.1 | -
Spermidine acetyltransferase (N8) | Acetyl-CoA + Spermidine => Coenzyme A + proton + N(8)-acetylspermidinium(2+) | cytosol | 2.3.1.57, 2.6.1.29 | IES_RS00375 or WP_001071092.1 | -